One subsystem of ecoli_k12_genome (kshitijtandon/fisabio-gapseq-workshop), a genome-scale metabolic model of an organism or community that the file does not name: 8 reactions and 7 genes.

1. chorismate pyruvate-lyase (amino-accepting; anthranilate-forming), EC 4.1.3.27
   NH3 + Chorismate => H2O + H+ + Pyruvate + Anthranilate  (cytosol)
   Genes: (NP_415780.1 or NP_416326.1) and NP_417819.1
   KEGG R00985; MetaNetX MNXR95844

2. N-(5-Phospho-D-ribosyl)anthranilate:pyrophosphate phosphoribosyl-transferase, EC 2.4.2.18
   PRPP + Anthranilate => PPi + H+ + N-5-phosphoribosyl-anthranilate  (cytosol)
   Genes: NP_415779.1
   KEGG R01073; MetaNetX MNXR95842

3. N-(5-Phospho-beta-D-ribosyl)anthranilate ketol-isomerase, EC 5.3.1.24
   N-5-phosphoribosyl-anthranilate <=> 1-(2-carboxyphenylamino)-1-deoxyribulose 5-phosphate  (cytosol)
   Genes: NP_415778.3
   KEGG R03509; MetaNetX MNXR103156

4. 1-(2-Carboxyphenylamino)-1-deoxy-D-ribulose-5-phosphate carboxy-lyase(cyclizing), EC 4.1.1.48
   H+ + 1-(2-carboxyphenylamino)-1-deoxyribulose 5-phosphate => H2O + CO2 + Indoleglycerol phosphate  (cytosol)
   Genes: NP_415778.3
   KEGG R03508; MetaNetX MNXR100814

5. (1S,2R)-1-C-(indol-3-yl)glycerol 3-phosphate D-glyceraldehyde-3-phosphate-lyase, EC 4.2.1.20
   Indoleglycerol phosphate <=> indol + Glyceraldehyde3-phosphate  (cytosol)
   Genes: NP_415776.1 and NP_415777.1
   KEGG R02340; MetaNetX MNXR99889

6. L-serine hydro-lyase (adding indole; L-tryptophan-forming), EC 4.2.1.122
   L-Serine + indol => H2O + L-Tryptophan  (cytosol)
   Genes: NP_415776.1 and NP_415777.1
   KEGG R00674; MetaNetX MNXR104946

7. L-serine hydro-lyase [adding 1-C-(indol-3-yl)glycerol 3-phosphate; L-tryptophan and glyceraldehyde-3-phosphate-forming], EC 4.2.1.20
   L-Serine + Indoleglycerol phosphate => H2O + L-Tryptophan + Glyceraldehyde3-phosphate  (cytosol)
   Genes: NP_415776.1 and NP_415777.1
   KEGG R02722; MetaNetX MNXR104343

8. Chorismate pyruvate-lyase (amino-accepting), EC 4.1.3.27
   L-Glutamine + Chorismate => H+ + Pyruvate + L-Glutamate + Anthranilate  (cytosol)
   Genes: (NP_415780.1 or NP_416326.1) and NP_417819.1
   KEGG R00986; MetaNetX MNXR95843

Genes: NP_415776.1, NP_415777.1, NP_415780.1, NP_416326.1, NP_417819.1, NP_415779.1, NP_415778.3

Subsystem: TRPSYN-PWY2